Exchange in Yarrowia lipolytica
Subsystem of Genome-scale model of Yarrowia lipolytica W29 (yhong075-sketch/iyali26_gem), a genome-scale metabolic model of Yarrowia lipolytica. It holds 180 reactions and 1 gene.

reaction | equation | compartment | EC | gene rule | PMID
raffinose invertase | raffinose + H2O => D-fructose + melibiose | extracellular | 3.2.1.26 | COBRAProtein7 | -
Boundary reactions, extracellular, leaves the system: (1-3)-beta-D-glucan; (R)-carnitine; (R)-lactate; (R)-mevalonate; (R)-pantothenate; (R,R)-2,3-butanediol; (S)-lactate; (S)-malate; 1-(sn-glycero-3-phospho)-1D-myo-inositol; 1-acylglycerophosphocholine; 2'-deoxyadenosine; 2'-deoxyguanosine; 2'-deoxyinosine; 2'-deoxyuridine; 2-isopropylmalate; 2-oxoglutarate; 4-aminobenzoate; 5-aminolevulinate; 5-formyltetrahydrofolic acid; 7,8-diaminononanoate; 8-amino-7-oxononanoate; 9H-xanthine; acetaldehyde; acetate; adenine; adenosine 3',5'-bismonophosphate; adenosine; allantoate; allantoin; trehalose; alpha-D-glucosamine 6-phosphate; bicarbonate; choline; citrate; cytidine; cytosine; D-arabinose; D-fructose; D-galactose; D-galacturonate; D-glucitol; D-mannose; D-ribose; D-xylose; decanoate; deoxycytidine; dTTP; episterol; ergosterol; ethanol; ethanolamine_C2H7NO; fecosterol; FMN; folate; formate; fumarate; gamma-aminobutyrate; glutathione disulfide; glutathione; glycerol; L-glycine; glycolaldehyde; glyoxylate; guanine; guanosine; hexadecanal; hypoxanthine; inosine; iron_Fe; isoamyl acetate; isoamylol; L-alanine; L-arabinitol; L-arabinose; L-arginine_C6H14N4O2; L-asparagine; L-aspartate; L-cysteine; L-glucitol; L-glutamate; L-glutamine; L-histidine; L-homoserine; L-isoleucine; L-leucine; L-lysine_C6H14N2O2; L-methionine; L-phenylalanine; L-proline; L-serine; L-sorbose; L-threonine; L-tryptophan; L-tyrosine; L-valine; lanosterol; laurate; maltose; myo-inositol; nicotinate; NMN; octanoate; ornithine; oxaloacetate; palmitate; palmitoleate; pectin; putrescine_C4H12N2; pyruvate; riboflavin; S-adenosyl-L-methionine_C15H22N6O5S; S-methyl-L-methionine_C6H13NO2S; sn-glycero-3-phosphocholine; spermidine_C7H19N3; spermine; stearate; succinate; sucrose; sulphite; taurine; TDP; TMP; thymidine; uracil; urea; uridine; xanthosine; xylitol; zymosterol; 14-demethyllanosterol; ergosta-5,7,22,24(28)-tetraen-3beta-ol; butyrate; hexanoate; oleate; myristate; raffinose; melibiose; D-arabinitol; 2-Deoxy-D-Ribose; Palatinose; Salicin; 5-aminopentanoate; D-Glucosamine; (R)-3-Hydroxybutanoate; 5-Keto-D-Gluconic Acid; malonate; 3-oxalomalate; Dihydroxy-Acetone; N-Acetyl-D-Glucosamine; D-gluconate.
Boundary reactions, extracellular, leaves the system: 2-oxobutanoate; Gly-Asp; Propanoate; Gly_Glu; Ala-Gly; Gly-Pro; Indole 3 acetonitrile; alpha_Aminopropiononitrile; gamma Amino gamma cyanobutanoate; hexadecane; triolein; tributyrin; D-Limonene; 3-dehydroshikimate.
Boundary reactions, extracellular, both ways: ammonium; biotin; carbon dioxide; D-glucose; H+_p+1; oxygen; phosphate; potassium_K.H; pyridoxine; sodium_Na.H; sulphate; thiamine; H2O; Magnesium; pyridoxal.